Ascorbate and aldarate metabolism - Thermosynechococcus sp. TA-1
KEGG pathway they00053
Organism: Thermosynechococcus sp. TA-1 (Prokaryotes > Bacteria > Cyanobacteriota > Thermosynechococcus)
Genes are placed on KEGG's reference pathway by orthology. The organism may not use every step.
Only part of this genome's gene assignments is listed here.
Class: Metabolism > Carbohydrate metabolism

[Reactions]
* UDP-glucuronate <=> UDP-D-galacturonate (R01385, EC 5.1.3.6). Catalysed by UDP-glucuronate 4-epimerase: JW907_03970.

[Modules complete in this genome]
* UDP-GlcA/GalA biosynthesis, UDP-Glc => UDP-GlcA => UDP-GalA (M00999)
